Lactobacillus plantarum strain Nizo2891 (Tjmoutinho/Lactobacillus): Amino sugar and nucleotide sugar metabolism
Organism: Lactiplantibacillus plantarum
15 reactions and 20 genes.
The model file names no subsystems; reactions are grouped by the subsystem or pathway that their identifiers have in BiGG, VMH, KEGG or MetaCyc, so a group may be only a fragment of its pathway.

- ATP + L-Arabinose <-> ADP + H+ + beta-L-Arabinose 1-phosphate in the cytosol. ATP:L-arabinose 1-phosphotransferase (EC 2.7.1.46), encoded by 1590_._220_._peg_._2594.
- CDPparatose <-> CDPtyvelose in the cytosol. CDP-3,6-dideoxy-D-glucose 2-epimerase (EC 5.1.3.10), encoded by 1590_._220_._peg_._3254.
- H2O + N-Acetyl-D-glucosamine 6-phosphate <-> Acetate + D-Glucosamine phosphate in the cytosol. N-Acetyl-D-glucosamine-6-phosphate amidohydrolase (EC 3.5.1.25), encoded by 1590_._220_._peg_._1904.
- H2O + D-Glucosamine phosphate -> NH3 + D-fructose-6-phosphate in the cytosol. D-glucosamine-6-phosphate aminohydrolase (ketol isomerizing) (EC 3.5.99.6), encoded by 1590_._220_._peg_._2233.
- D-Glucosamine1-phosphate <-> D-Glucosamine phosphate in the cytosol. D-Glucosamine 1-phosphate 1,6-phosphomutase (EC 5.4.2.10), encoded by 1590_._220_._peg_._1000.
- N-Acetyl-D-glucosamine 6-phosphate <-> N-Acetylmannosamine 6-phosphate in the cytosol. N-Acetyl-D-glucosamine 6-phosphate 2-epimerase (EC 5.1.3.9), encoded by 1590_._220_._peg_._2571.
- ATP + N-Acetyl-D-mannosamine <-> ADP + H+ + N-Acetylmannosamine 6-phosphate in the cytosol. ATP:N-acyl-D-mannosamine 6-phosphotransferase (EC 2.7.1.60), encoded by 1590_._220_._peg_._3180.
- NADP + UDP-MurNAc <-> NADPH + H+ + UDP-N-acetylglucosamine enolpyruvate in the cytosol. UDP-N-acetylmuramate:NADP+ oxidoreductase (EC 1.1.1.158, 1.3.1.98), encoded by 1590_._220_._peg_._994.
- UDP-N-acetylglucosamine + Phosphoenolpyruvate <-> Phosphate + UDP-N-acetylglucosamine enolpyruvate in the cytosol. Phosphoenolpyruvate:UDP-N-acetyl-D-glucosamine 1-carboxyvinyl-transferase (EC 2.5.1.7), encoded by 1590_._220_._peg_._1656 or 1590_._220_._peg_._2004.
- Acetyl-CoA + D-Glucosamine1-phosphate -> CoA + H+ + N-Acetyl-D-glucosamine1-phosphate in the cytosol. Acetyl-CoA:D-glucosamine-1-phosphate N-acetyltransferase (EC 2.3.1.157), encoded by 1590_._220_._peg_._2023 and 1590_._220_._peg_._2023.
- UTP + N-Acetyl-D-glucosamine1-phosphate <-> PPi + UDP-N-acetylglucosamine in the cytosol. UTP:N-acetyl-alpha-D-glucosamine-1-phosphate uridylyltransferase (EC 2.7.7.23), encoded by (1590_._220_._peg_._2023 and 1590_._220_._peg_._2023) or 1590_._220_._peg_._3447.
- H2O + UDP-N-acetylglucosamine -> UDP + N-Acetyl-D-mannosamine in the cytosol. UDP-N-acetyl-D-glucosamine 2-epimerase (EC 3.2.1.183, 5.1.3.14), encoded by 1590_._220_._peg_._3254.
- UDP-N-acetylglucosamine <-> UDP-N-acetyl-D-galactosamine in the cytosol. UDP-N-acetyl-D-glucosamine 4-epimerase (EC 5.1.3.2, 5.1.3.7), encoded by 1590_._220_._peg_._1858 or 1590_._220_._peg_._1859 or 1590_._220_._peg_._2355 or 1590_._220_._peg_._2507 or 1590_._220_._peg_._2711 or 1590_._220_._peg_._3275 or 1590_._220_._peg_._684.
- UDP-N-acetylglucosamine <-> UDP-N-acetyl-D-mannosamine in the cytosol. UDP-N-acetyl-D-glucosamine 2-epimerase (EC 5.1.3.14), encoded by 1590_._220_._peg_._3254.
- ATP + D-Galacturonate <-> ADP + H+ + D-Galacturonate 1-phosphate in the cytosol. ATP:D-galacturonate 1-phosphotransferase (EC 2.7.1.44), encoded by 1590_._220_._peg_._369.